# Degradation of aromatic compounds - Methylobacterium sp. XJLW
KEGG pathway metx01220
Organism: Methylobacterium sp. XJLW (Prokaryotes > Bacteria > Alphaproteobacteria > Methylobacterium)
The steps and any description are KEGG's general ones. This genome's genes are matched to them by orthology.
Only part of this genome's gene assignments is listed here.
Class: Pathway map

Microorganisms are known to be capable of degrading diverse chemical substances including man-made chemicals in the environment that are mostly aromatic compounds. This diagram illustrates combination patterns of reaction modules for biodegradation of aromatic compounds, consisting of three main types of ring dihydroxylation modules, followed by meta- or ortho-cleavage modules, together with an optional preprocessing module for converting methyl group to carboxyl group on the aromatic ring.

## Reactions
* 2-Carboxy-2,5-dihydro-5-oxofuran-2-acetate => 2-Oxo-2,3-dihydrofuran-5-acetate. 2-Carboxy-2,5-dihydro-5-oxofuran-2-acetate <=> 2-Oxo-2,3-dihydrofuran-5-acetate + CO2 (R03470, EC 4.1.1.44). Catalysed by 4-carboxymuconolactone decarboxylase: A3862_07835, A3862_27960, A3862_29410.
* epsilon-Caprolactone => 6-Hydroxyhexanoic acid. epsilon-Caprolactone + H2O <=> 6-Hydroxyhexanoic acid (R03751, EC 3.1.1.17). Catalysed by gluconolactonase: A3862_20225.
* 1-Hydroxymethylnaphthalene => 1-Naphthaldehyde. 1-Hydroxymethylnaphthalene + NAD+ <=> 1-Naphthaldehyde + NADH + H+ (R06917, EC 1.1.1.1). Catalysed by alcohol dehydrogenase, propanol-preferring: A3862_11245.
* (2-Naphthyl)methanol => 2-Naphthaldehyde. (2-Naphthyl)methanol + NAD+ <=> 2-Naphthaldehyde + NADH + H+ (R06927, EC 1.1.1.1). Catalysed by alcohol dehydrogenase, propanol-preferring: A3862_11245.
